One subsystem of AGORA2 Salmonella enterica subsp enterica serovar Enteritidis str SL913, a genome-scale metabolic model of Salmonella enterica subsp enterica serovar Enteritidis str SL913, version 2.01: 14 reactions and 37 genes.

1. 2-Hydroxy-3-oxoadipate glyoxylate-lyase (carboxylating)
   2-Hydroxy-3-oxoadipate + Carbon dioxide ⇌ 2-Oxoglutarate + glyoxylate + proton  (cytosol)
   Genes: SEEEL913_RS37260

2. glyoxalate carboligase, EC 4.1.1.47
   2 glyoxylate + proton → 2-Hydroxy-3-oxopropanoate + Carbon dioxide  (cytosol)
   Genes: SEEEL913_RS37565 or WP_001096865.1
   MetaNetX MNXR2736

3. hydroxypyruvate isomerase, EC 5.3.1.22
   3-hydroxypyruvate ⇌ 2-Hydroxy-3-oxopropanoate  (cytosol)
   Genes: SEEEL913_RS35595 or WP_000943591.1 or SEEEL913_RS37570
   MetaNetX MNXR3014

4. tartronate semialdehyde reductase irreversible
   2-Hydroxy-3-oxopropanoate + proton + Nicotinamide adenine dinucleotide - reduced → D-glycerate + Nicotinamide adenine dinucleotide  (cytosol)
   Genes: (SEEEL913_RS43270 or SEEEL913_RS37575 or WP_000178106.1 or WP_000765815.1) or (SEEEL913_RS43270 or WP_000178106.1 or WP_000765815.1 or SEEEL913_RS37575)

5. Glycerate Kinase, EC 2.7.1.165, 2.7.1.31
   ATP + D-glycerate → D-Glycerate 2-phosphate + ADP + proton  (cytosol)
   Genes: SEEEL913_RS42520 or SEEEL913_RS29190
   KEGG R08572; MetaNetX MNXR100329

6. tartronate semialdehyde reductase, NADP, EC 1.1.1.60
   2-Hydroxy-3-oxopropanoate + proton + Nicotinamide adenine dinucleotide phosphate - reduced ⇌ D-glycerate + Nicotinamide adenine dinucleotide phosphate  (cytosol)
   Genes: (SEEEL913_RS43270 or SEEEL913_RS37575 or WP_000178106.1 or WP_000765815.1) or (WP_000765815.1 or WP_000178106.1 or SEEEL913_RS37575 or SEEEL913_RS43270)
   MetaNetX MNXR6034

7. Glyoxylate Oxidase
   glyoxylate + Water + Nicotinamide adenine dinucleotide → 2 proton + Nicotinamide adenine dinucleotide - reduced + oxalate(2-)  (cytosol)
   Genes: WP_001097684.1 or SEEEL913_RS34500 or WP_000153505.1 or WP_001286397.1 or WP_000183988.1
   MetaNetX MNXR100304

8. Glyoxylate synthase, reversible, EC 2.3.3.9
   Coenzyme A + proton + L-malate ⇌ Acetyl-CoA + glyoxylate + Water  (cytosol)
   Genes: 925133.3.393_44.peg
   MetaNetX MNXR3388

9. formamidase, EC 3.5.1.49
   Formamide + Water → Formate + Ammonium  (cytosol)

10. Formate Dehydrogenase, EC 1.2.1.2
   Formate + Nicotinamide adenine dinucleotide → Carbon dioxide + Nicotinamide adenine dinucleotide - reduced  (cytosol)
   Genes: SEEEL913_RS31575 or (SEEEL913_RS0123115 or SEEEL913_RS0123120) or SEEEL913_RS31570 or (SEEEL913_RS27890 or SEEEL913_RS27885) or SEEEL913_RS27875 or SEEEL913_RS27880 or SEEEL913_RS27895
   Rhea 15988; KEGG R00519; MetaNetX MNXR99475

11. lacaldehyde reductase (S-propane-1,2-diol forming), EC 1.1.1.77
   proton + (S)-lactaldehyde + Nicotinamide adenine dinucleotide - reduced ⇌ (S)-propane-1,2-diol + Nicotinamide adenine dinucleotide  (cytosol)
   Genes: (WP_000009264.1 or SEEEL913_RS35280 or WP_000013564.1) or (WP_000009264.1 or SEEEL913_RS35280 or WP_000013564.1)
   Rhea 15936; KEGG R02258; MetaNetX MNXR95714

12. Phosphoglycolate Phosphatase, EC 3.1.3.18
   2-phosphonatoglycolate(3-) + Water → glycolate + hydrogenphosphate  (cytosol)
   Genes: SEEEL913_RS30325 or WP_000359649.1
   MetaNetX MNXR4193

13. L(+)-tartrate dehydratase, EC 4.2.1.32
   L-tartrate → Water + Oxaloacetate  (cytosol)
   Genes: SEEEL913_RS42760 or (SEEEL913_RS24595 or SEEEL913_RS46660 or SEEEL913_RS42755)
   MetaNetX MNXR8544

14. (R,R)-Tartrate epimerase
   L-tartrate ⇌ meso-Tartrate  (cytosol)
   Genes: WP_000770933.1

Genes: SEEEL913_RS37260, SEEEL913_RS31575, SEEEL913_RS0123115, SEEEL913_RS0123120, SEEEL913_RS31570, SEEEL913_RS27890, SEEEL913_RS27885, SEEEL913_RS27875, SEEEL913_RS27880, SEEEL913_RS27895, SEEEL913_RS37565, WP_001096865.1, WP_001097684.1, SEEEL913_RS34500, WP_000153505.1, WP_001286397.1, WP_000183988.1, 925133.3.393_44.peg, SEEEL913_RS42520, SEEEL913_RS29190, SEEEL913_RS35595, WP_000943591.1, SEEEL913_RS37570, WP_000009264.1, SEEEL913_RS35280, WP_000013564.1, SEEEL913_RS30325, WP_000359649.1, SEEEL913_RS42760, SEEEL913_RS24595, SEEEL913_RS46660, SEEEL913_RS42755, WP_000770933.1, SEEEL913_RS43270, SEEEL913_RS37575, WP_000178106.1, WP_000765815.1

Subsystem: Glyoxylate and dicarboxylate metabolism